Fischerella-sp-NIES-3754 (paromita98/RECONSTRUCTION-OF-GENOME-SCALE-METABOLIC-MODEL): sucrose degradation VII (sucrose 3-dehydrogenase)
Organism: an organism or community that the file does not name
3 reactions.

1. ATP:D-fructose 6-phosphotransferase, EC 2.7.1.4
   ATP + D-Fructose → H+ + ADP + D-fructose-6-phosphate  (cytosol)

2. ATP:D-fructose 6-phosphotransferase, EC 2.7.1.4
   ATP + D-Fructose → H+ + ADP + 6-O-phosphonato-beta-D-fructofuranose  (cytosol)

3. ATP:D-fructose 6-phosphotransferase, EC 2.7.1.4
   ATP + FRUCTOSE → H+ + ADP + 6-O-phosphonato-beta-D-fructofuranose  (cytosol)